Terpenoid backbone biosynthesis in [Eubacterium] ventriosum (metagenomic species pangenome msp_0236)
Subsystem of Gut microbiome atlas model msp_0236, a genome-scale metabolic model of [Eubacterium] ventriosum (metagenomic species pangenome msp_0236). It holds 16 reactions.
The model file names no subsystems; reactions are grouped by the subsystem or pathway that their identifiers have in BiGG, VMH, KEGG or MetaCyc, so a group may be only a fragment of its pathway.

- 2 NAD + CoA + Mevalonic acid ⇌ 2 NADH + 2 H+ + HMG-CoA in the cytosol. (R)-Mevalonate:NAD+ oxidoreductase (CoA-acetylating) (EC 1.1.1.88), no gene assigned.
- ATP + 5-phosphomevalonate ⇌ ADP + 5-diphosphomevalonate in the cytosol. ATP:(R)-5-phosphomevalonate phosphotransferase (EC 2.7.4.2), no gene assigned.
- ATP + 5-diphosphomevalonate → ADP + Phosphate + CO2 + Isopentenyldiphosphate in the cytosol. ATP:(R)-5-diphosphomevalonate carboxy-lyase (dehydrating) (EC 4.1.1.33), no gene assigned.
- Isopentenyldiphosphate ⇌ DMAPP in the cytosol. Isopentenyl-diphosphate delta3-delta2-isomerase (EC 5.3.3.2), no gene assigned.
- Isopentenyldiphosphate + DMAPP → PPi + Geranyldiphosphate in the cytosol. Dimethylallyl-diphosphate:isopentenyl-diphosphate (EC 2.5.1.1, 2.5.1.10, 2.5.1.29), no gene assigned.
- Isopentenyldiphosphate + Geranyldiphosphate → PPi + Farnesyldiphosphate in the cytosol. Geranyl-diphosphate:isopentenyl-diphosphate geranyltrans-transferase (EC 2.5.1.1, 2.5.1.10, 2.5.1.29), no gene assigned.
- Isopentenyldiphosphate + Farnesyldiphosphate → PPi + Geranylgeranyl diphosphate in the cytosol. trans,trans-Farnesyl-diphosphate:isopentenyl-diphosphate (EC 2.5.1.29), no gene assigned.
- 3 Isopentenyldiphosphate + Farnesyldiphosphate → 3 PPi + all-trans-Hexaprenyl diphosphate in the cytosol. Hexaprenyl-pyrophosphate-synthase (EC 2.5.1.83), no gene assigned.
- 7 Isopentenyldiphosphate + trans,trans,cis-Geranylgeranyl diphosphate → 7 PPi + Bactoprenyl diphosphate in the cytosol. di-trans,poly-cis-Decaprenyl-diphosphate:isopentenyl-diphosphate (EC 2.5.1.31), no gene assigned.
- CTP + 2-C-methyl-D-erythritol4-phosphate ⇌ PPi + 4--cytidine5-diphospho-2-C-methyl-D-erythritol in the cytosol. CTP: 2-C-Methyl-D-erythritol 4-phosphate cytidylyltransferase (EC 2.7.7.60), no gene assigned.
- ATP + 4--cytidine5-diphospho-2-C-methyl-D-erythritol ⇌ ADP + 2-phospho-4--cytidine5-diphospho-2-C-methyl-D-erythritol in the cytosol. ATP: 4-(Cytidine 5'-diphospho)-2-C-methyl-D-erythritol (EC 2.7.1.148), no gene assigned.
- CMP + 2-C-methyl-D-erythritol2-4-cyclodiphosphate → 2-phospho-4--cytidine5-diphospho-2-C-methyl-D-erythritol in the cytosol. 2-Phospho-4-(cytidine 5'-diphospho)-2-C-methyl-D-erythritol (EC 4.6.1.12), no gene assigned.
- NADP + 2-C-methyl-D-erythritol4-phosphate ⇌ NADPH + H+ + 1-deoxy-D-xylulose5-phosphate in the cytosol. 1-Deoxy-D-xylulose-5-phosphate isomeroreductase (EC 1.1.1.267), no gene assigned.
- 2-C-methyl-D-erythritol2-4-cyclodiphosphate + 2 Reducedferredoxin ⇌ H2O + 1-Hydroxy-2-methyl-2-butenyl 4-diphosphate + 2 Oxidizedferredoxin in the cytosol. (E)-4-hydroxy-3-methylbut-2-en-1-yl-diphosphate:oxidized ferredoxinoxidoreductase (hydrating) (EC 1.17.7.1), no gene assigned.
- NADPH + H+ + 1-Hydroxy-2-methyl-2-butenyl 4-diphosphate → H2O + NADP + Isopentenyldiphosphate in the cytosol. isopentenyl-diphosphate:NAD(P)+ oxidoreductase (EC 1.17.1.2), no gene assigned.
- NADH + H+ + 1-Hydroxy-2-methyl-2-butenyl 4-diphosphate → H2O + NAD + DMAPP in the cytosol. 1-hydroxy-2-methyl-2-(E)-butenyl 4-diphosphate reductase (dmpp) (EC 1.17.1.2), no gene assigned.